1496.2358.PATRIC.KEGGprot.bhi (csbl/cdifficile_diet_interactions): Sphingolipid metabolism
Organism: an organism or community that the file does not name
3 reactions and 3 genes.
The model file names no subsystems; reactions are grouped by the subsystem or pathway that their identifiers have in BiGG, VMH, KEGG or MetaCyc, so a group may be only a fragment of its pathway.
Gene identifiers with a prefix, such as mbas:ALGA_0699, appear to be sequence matches in KEGG and can belong to other species.

- LacCer + H2O ⇌ alpha-D-Galactose + Glucocerebroside in the cytosol. R06099 (EC 3.2.1.23), encoded by mbas:ALGA_0699.
- Sulfatide + H2O ⇌ Sulfate + H+ + Cerebroside in the cytosol. Sulfatide sulfohydrolase (EC 3.1.6.1, 3.1.6.8), encoded by vir:X953_15095.
- Cerebroside + 5-acetamido-3,5-dideoxy-D-glycero-beta-D-galacto-non-2-ulopyranosonate ⇌ GM4 + H2O in the cytosol. Acylneuraminyl hydrolase (EC 3.2.1.18), encoded by tpyo:X956_00875.

Genes: tpyo:X956_00875, mbas:ALGA_0699, vir:X953_15095